A KEGG organism pathway
Organism: Salmonella enterica subsp. enterica serovar Bovismorbificans (Prokaryotes > Bacteria > Enterobacteria > Salmonella)
Derived from the reference map by orthology, which does not show that the pathway is active here.

[Reaction sequence 1]
1. Sulfate => Adenylyl sulfate. ATP + Sulfate <=> Diphosphate + Adenylyl sulfate (R00529, EC 2.7.7.4). Catalysed by sulfate adenylyltransferase subunit 1: BN855_29780; sulfate adenylyltransferase subunit 2: cysD (BN855_29790).
2. Adenylyl sulfate => 3'-Phosphoadenylyl sulfate. ATP + Adenylyl sulfate <=> ADP + 3'-Phosphoadenylyl sulfate (R00509, EC 2.7.1.25). Catalysed by adenylylsulfate kinase: cysC (BN855_29770).
3. 3'-Phosphoadenylyl sulfate => Sulfite. Thioredoxin + 3'-Phosphoadenylyl sulfate <=> Thioredoxin disulfide + Sulfite + Adenosine 3',5'-bisphosphate (R02021, EC 1.8.4.8). Catalysed by phosphoadenosine phosphosulfate reductase: BN855_29960.
4. Sulfite => Hydrogen sulfide. Hydrogen sulfide + 3 NADP+ + 3 H2O <=> Sulfite + 3 NADPH + 3 H+ (R00858, EC 1.8.1.2). Catalysed by sulfite reductase (NADPH) flavoprotein alpha-component: cysJ (BN855_29980); sulfite reductase (NADPH) hemoprotein beta-component: cysI (BN855_29970).

[Further reactions]
  Hydrogen sulfide => L-Cysteine. O-Acetyl-L-serine + Hydrogen sulfide <=> L-Cysteine + Acetate (R00897, EC 2.5.1.47). Catalysed by cysteine synthase: cysK (BN855_25140), BN855_4560.
  Links Tetrathionate and Thiosulfate. Tetrathionate + 2 e- <=> 2 Thiosulfate (R10150). Catalysed by tetrathionate reductase subunit A: BN855_14210; tetrathionate reductase subunit B: ttrB (BN855_14230); tetrathionate reductase subunit C: ttrC (BN855_14220).

The pathway described above: Sulfur cycle - Salmonella enterica subsp. enterica serovar Bovismorbificans
KEGG pathway senb01320
Class: Pathway map

[Modules complete in this genome]
  Cysteine biosynthesis, serine => cysteine (M00021)
  Assimilatory sulfate reduction, sulfate => H2S (M00176)
